Steroid hormone biosynthesis in an organism or community that the file does not name
Subsystem of S80_minglc_871_04-11-2021 (andreas-wagner-uzh/community-assembly-2022), a genome-scale metabolic model of an organism or community that the file does not name. It holds 4 reactions.
The model file names no subsystems; reactions are grouped by the subsystem or pathway that their identifiers have in BiGG, VMH, KEGG or MetaCyc, so a group may be only a fragment of its pathway.

1. Estriol:NAD+ 17-oxidoreductase (R04681)
   NAD + Estriol ⇌ NADH + H+ + 16alpha-Hydroxyestrone  (cytosol)

2. Pregnenolone:NAD+ 3-oxidoreductase (R02216)
   NAD + Pregnenolone ⇌ NADH + H+ + Progesterone  (cytosol)

3. 17alpha-Hydroxypregnenolone acetaldehyde-lyase (R08516)
   17alpha-Hydroxypregnenolone ⇌ Acetaldehyde + DHA  (cytosol)

4. Testosterone:NADP+ 17-oxidoreductase (R01838)
   NADP + Testosterone ⇌ NADPH + H+ + Androstenedione  (cytosol)